One subsystem of 214675.23.man (O2U/Lepto-Gluc-Metab), a genome-scale metabolic model of an organism or community that the file does not name: 28 reactions and 31 genes.
The model file names no subsystems; reactions are grouped by the subsystem or pathway that their identifiers have in BiGG, VMH, KEGG or MetaCyc, so a group may be only a fragment of its pathway.
The model names genes by KEGG entries, such as pbas:SMSP2_01647. These are probably homologs, not this organism's own genes.

1. Homoserine O-Succinyltransferase, EC 2.3.1.46
   L-Homoserine + Succinyl-CoA => O-Succinyl-L-homoserine + CoA  (cytosol)
   Genes: pbas:SMSP2_01647 or lil:LA_2061

2. METBALT-RXN, EC 2.5.1.48, 4.3.1.-
   H2O + O-Succinyl-L-homoserine => NH3 + Succinate + H+ + 2-Oxobutyrate  (cytosol)
   Genes: lil:LA_0113

3. O-Succinylhomoserine (Thiol)-Lyase, EC 2.5.1.48, 4.2.99.9
   L-Cysteine + O-Succinyl-L-homoserine => (2R)-2-azaniumyl-4-{[(2R)-2-azaniumyl-2-carboxylatoethyl]sulfanyl}butanoate + Succinate + H+  (cytosol)
   Genes: lil:LA_0113

4. Acetyl-CoA:L-homoserine O-acetyltransferase, EC 2.3.1.31
   Acetyl-CoA + L-Homoserine => O-Acetyl-L-homoserine + CoA  (cytosol)
   Genes: pbas:SMSP2_01647 or lil:LA_2061

5. O-Acetyl-L-Homoserine:Hydrogen Sulfide S-(3-Amino-3-Carboxypropyl)Transferase, EC 2.5.1.49, 4.2.99.10
   H2S + O-Acetyl-L-homoserine => Acetate + Homocysteine  (cytosol)
   Genes: lil:LA_2062

6. 5-Methyltetrahydrofolate:L-homocysteine S-methyltransferase, EC 2.1.1.13
   Homocysteine + 5-Methyltetrahydrofolate <=> L-Methionine + Tetrahydrofolate  (cytosol)
   Genes: lil:LB_108

7. L-Methionine methanethiol-lyase (deaminating), EC 4.4.1.11
   H2O + L-Methionine => MTTL + NH3 + 2-Oxobutyrate  (cytosol)
   Genes: cbi:CLJ_B0032

8. Methionine Adenosyltransferase, EC 2.5.1.6
   H2O + ATP + L-Methionine => Phosphate + PPi + S-Adenosyl-L-methionine + H+  (cytosol)
   Genes: lil:LA_2633

9. Adenosylmethionine Decarboxylase, EC 4.1.1.50
   S-Adenosyl-L-methionine + H+ => S-Adenosylmethioninamine + CO2  (cytosol)
   Genes: lic:LIC_20239 or dto:TOL2_C19140

10. Putrescine Aminopropyltransferase, EC 2.5.1.16
   Putrescine + S-Adenosylmethioninamine <=> Spermidine + H+ + 5-Methylthioadenosine  (cytosol)
   Genes: lis:LIL_10439 or lil:LB_311

11. S-Adenosylmethioninamine:Spermidine 3-Aminopropyltransferase, EC 2.5.1.16, 2.5.1.22
   Spermine + H+ + 5-Methylthioadenosine <=> Spermidine + S-Adenosylmethioninamine  (cytosol)
   Genes: lis:LIL_10439 or lil:LB_311

12. 5'-methylthioadenosine nucleosidase, EC 3.2.2.16, 3.2.2.9
   H2O + 5-Methylthioadenosine <=> 5-Methylthio-D-ribose + Adenine  (cytosol)
   Genes: chd:Calhy_1552 or rce:RC1_0642

13. S-Methyl-5'-Thioadenosine:Phosphate S-Methyl-5-Thio-Alpha-D-Ribosyl-Transferase, EC 2.4.2.28
   methylthioribose-1-phosphate + Adenine => 5-Methylthioadenosine + Phosphate  (cytosol)
   Genes: thef:E1B22_09150 or lic:LIC_13399

14. S-Adenosyl-L-homocysteine homocysteinylribohydrolase, EC 3.2.2.9
   H2O + S-Adenosyl-homocysteine <=> S-Ribosylhomocysteine + Adenine  (cytosol)
   Genes: chd:Calhy_1552 or rce:RC1_0642

15. DNA (cytosine-5-)-methyltransferase, EC 2.1.1.37
   DNA cytosine + S-Adenosyl-L-methionine <=> DNA 5-methylcytosine + S-Adenosyl-homocysteine + H+  (cytosol)
   Genes: bhy:BHWA1_00699

16. ADENOSYLHOMOCYSTEINASE-RXN, EC 3.3.1.1
   H2O + S-Adenosyl-homocysteine <=> Homocysteine + Adenosine  (cytosol)
   Genes: lil:LB_106

17. O-Acetyl-L-Homoserine Succinate-Lyase (Adding Cysteine), EC 2.5.1.48
   L-Cysteine + O-Acetyl-L-homoserine => Acetate + H+ + Cystathionine  (cytosol)
   Genes: lil:LA_0113

18. Serine Acetyltransferase, EC 2.3.1.30
   Acetyl-CoA + L-Serine <=> CoA + O-Acetyl-L-serine  (cytosol)
   Genes: lil:LA_0062 or lic:LIC_12184 or lil:LA_1821

19. Cysteine Synthase, EC 2.5.1.47, 2.5.1.65
   H2S + O-Acetyl-L-serine => Acetate + L-Cysteine  (cytosol)
   Genes: lil:LA_2097 or lil:LA_1719

20. CGT, EC 2.6.1.1, 2.6.1.3
   L-Glutamate + Mercaptopyruvate <=> 2-Oxoglutarate + L-Cysteine  (cytosol)
   Genes: lis:LIL_11915 or pab:PAB1523 or kst:KSMBR1_2855

21. L-Cysteate:2-oxoglutarate aminotransferase, EC 2.6.1.1
   L-Cysteate + 2-Oxoglutarate <=> 3-Sulfopyruvate + L-Glutamate  (cytosol)
   Genes: lis:LIL_11915 or pab:PAB1523 or kst:KSMBR1_2855

22. 3-Sulfino-L-Alanine:2-Oxoglutarate Aminotransferase, EC 2.6.1.1
   3-Sulfinoalanine + 2-Oxoglutarate <=> 3-Sulfinopyruvate + L-Glutamate  (cytosol)
   Genes: lis:LIL_11915 or pab:PAB1523 or kst:KSMBR1_2855

23. (R)-2-hydroxyacid:NAD+ oxidoreductase, EC 1.1.1.272, 1.1.1.337
   (2R)-3-Sulfolactate + NAD <=> NADH + H+ + 3-Sulfopyruvate  (cytosol)
   Genes: lil:LA_2139

24. 3-Mercaptopyruvate:cyanide sulfurtransferase, EC 2.8.1.2
   Mercaptopyruvate + Sulfite <=> Pyruvate + H2S2O3  (cytosol)
   Genes: lil:LA_2947

25. 5-Methylthio-5-deoxy-D-ribose-1-phosphate ketol-isomerase, EC 5.3.1.23
   methylthioribose-1-phosphate <=> methylthioribulose-1-phosphate  (cytosol)
   Genes: lic:LIC_11175

26. S-Methyl-5-thio-D-ribulose-1-phosphate hydro-lyase, EC 4.2.1.109
   methylthioribulose-1-phosphate => 2,3-diketo5-methylthio-1-phosphopentane + H2O  (cytosol)
   Genes: lis:LIL_20240

27. 5-(Methylthio)-2,3-Dioxopentyl-Phosphate Phosphohydrolase (Isomerizing), EC 3.1.3.77
   2,3-diketo5-methylthio-1-phosphopentane + H2O => 1,2-dihydroxy-3-keto-5-methylthiopentene + Phosphate  (cytosol)
   Genes: lil:LA_0929

28. 1,2-Dihydroxy-5-(Methylthio)Pent-1-En-3-One:Oxygen Oxidoreductase, EC 1.13.11.54
   O2 + 1,2-dihydroxy-3-keto-5-methylthiopentene => 4-methylthio 2-oxobutyrate + Formate + 2 H+  (cytosol)
   Genes: lil:LB_293

Subsystem: Cysteine and methionine metabolism